Pathway: Toluene degradation - Alteromonas mediterranea 615
KEGG pathway amh00623
Organism: Alteromonas mediterranea 615 (Prokaryotes > Bacteria > other Gammaproteobacteria > Alteromonas)
The steps and any description are KEGG's general ones. This genome's genes are matched to them by orthology.
Class: Metabolism > Xenobiotics biodegradation and metabolism

Reactions
- 4-Cresol => 4-Hydroxybenzaldehyde. 4-Cresol + 4 Oxidized azurin + H2O <=> 4-Hydroxybenzaldehyde + 4 Reduced azurin + 4 H+ (R02675, EC 1.17.9.1). Catalysed by 4-cresol dehydrogenase (hydroxylating) flavoprotein subunit: I633_14495.
- 2,4-Dimethylphenol => 4-Hydroxy-3-methylbenzaldehyde. 2,4-Dimethylphenol + 4 Oxidized azurin + H2O <=> 4-Hydroxy-3-methylbenzaldehyde + 4 Reduced azurin + 4 H+ (R11194, EC 1.17.9.1). Catalysed by 4-cresol dehydrogenase (hydroxylating) flavoprotein subunit: I633_14495.
